One subsystem of BPE_RA9 (Devlin-Moyer/macaw), a genome-scale metabolic model of an organism or community that the file does not name: 3 reactions and 5 genes.

reaction | equation | compartment | EC | gene rule | PMID
arginase | L-arginine + H2O ⇌ L-ornithine + urea | system | 3.5.3.1 | BP0538 | -
ornithine aminotransferase;ornithine delta-aminotransferase;ornithine-delta-aminotransferase;ornithine delta-transaminase | 2-oxoglutarate + L-ornithine ⇌ L-glutamate + L-glutamate-5-semialdehyde | system | 2.6.1.13 | BP0539 or BP3539 | -
1-pyrroline-5-carboxylate dehydrogenase;L-glutamate gamma-semialdehyde dehydrogenase;Delta1-pyrroline-5-carboxylate dehydrogenase | L-glutamate-5-semialdehyde + NAD+ + H2O → L-glutamate + NADH + 2 H+ | system | 1.2.1.88 | BP0429 or BP2749 | -

Genes: BP0539, BP3539, BP0538, BP0429, BP2749

Subsystem: L-arginine degradation I (arginase pathway)